One subsystem of PS_utrecht_gapfilled_RCH2-TRHL (NJPBioInfoProjects/bf768_final_project_psimiae_database), a genome-scale metabolic model of an organism or community that the file does not name: 4 reactions.
The model file names no subsystems; reactions are grouped by the subsystem or pathway that their identifiers have in BiGG, VMH, KEGG or MetaCyc, so a group may be only a fragment of its pathway.

1. Nicotinate D-ribonucleotide:diphosphate phosphoribosyltransferase, EC 2.4.2.11
   Niacin + PRPP => Nicotinate ribonucleotide + PPi  (cytosol)

2. Nicotinamide amidohydrolase, EC 3.5.1.19, 3.5.1.4
   Niacin + NH3 => H2O + Nicotinamide  (cytosol)

3. NAD+ glycohydrolase, EC 3.2.2.6, 3.2.2.5
   ADPribose + H+ + Nicotinamide => NAD + H2O  (cytosol)

4. glycerone phosphate:iminosuccinate alkyltransferase (cyclizing), EC 2.5.1.72
   Quinolinate + Phosphate + 2 H2O => Glycerone-phosphate + Iminoaspartate  (cytosol)

Subsystem: Nicotinate and nicotinamide metabolism